Alcanivorax-pacificus (paromita98/RECONSTRUCTION-OF-GENOME-SCALE-METABOLIC-MODEL): 3,4-dichlorotoluene degradation
Organism: Isoalcanivorax pacificus
4 reactions.

1. rxn04646 (rxn04646_c0), EC 1.14.12.26
   H+ + O2 + NADH + Trichlorobenzene A => NAD + 3,4,6-Trichloro-cis-1,2-dihydroxycyclohexa-3,5-diene  (cytosol)

2. rxn04671 (rxn04671_c0), EC 1.14.12.26
   H+ + O2 + NADH + Chlorobenzene => NAD + 3-Chloro-cis-1,2-dihydroxycyclohexa-3,5-diene  (cytosol)

3. RXN-9853 (rxn25893_c0), EC 1.14.12.26
   H+ + O2 + NADH + 1,3-Dichlorobenzene => NAD + (1R,2S)-3,5-dichlorocyclohexa-3,5-diene-1,2-diol  (cytosol)

4. RXN-9878 (rxn25906_c0), EC 1.14.12.26
   H+ + O2 + NADH + o-Dichlorobenzene => NAD + (1R,2S)-3,4-dichlorocyclohexa-3,5-diene-1,2-diol  (cytosol)